Pantothenate and CoA biosynthesis in Pseudoflavonifractor capillosus (metagenomic species pangenome msp_1584)
Subsystem of Gut microbiome atlas model msp_1584, a genome-scale metabolic model of Pseudoflavonifractor capillosus (metagenomic species pangenome msp_1584). It holds 11 reactions.
The model file names no subsystems; reactions are grouped by the subsystem or pathway that their identifiers have in BiGG, VMH, KEGG or MetaCyc, so a group may be only a fragment of its pathway.

- 2 Pyruvate + H+ -> CO2 + ALCTT in the cytosol. 2-Acetolactate pyruvate-lyase (carboxylating) (EC 2.2.1.6, 4.1.3.18), no gene assigned.
- NADPH + H+ + ALCTT -> NADP + 2,3-Dihydroxy-isovalerate in the cytosol. 2,3-Dihydroxy-3-methylbutanoate:NADP+ oxidoreductase (isomerizing) (EC 1.1.1.86), no gene assigned.
- 2,3-Dihydroxy-isovalerate -> H2O + 3-Methyl-2-oxobutanoate in the cytosol. 2,3-Dihydroxy-3-methylbutanoate hydro-lyase (EC 4.2.1.9), no gene assigned.
- H2O + 3-Methyl-2-oxobutanoate + 5-10-Methylenetetrahydrofolate <-> Tetrahydrofolate + 2-Dehydropantoate in the cytosol. 5,10-Methylenetetrahydrofolate:3-methyl-2-oxobutanoate (EC 2.1.2.11), no gene assigned.
- ATP + Pantetheine -> ADP + Phosphopantetheine in the cytosol. ATP:pantothenate 4'-phosphotransferase (EC 2.7.1.33, 2.7.1.34), no gene assigned.
- ATP + Phosphopantetheine <-> PPi + Dephospho-CoA in the cytosol. ATP:pantetheine-4'-phosphate adenylyltransferase (EC 2.7.7.3), no gene assigned.
- ATP + Dephospho-CoA -> ADP + CoA in the cytosol. ATP:dephospho-CoA 3'-phosphotransferase (EC 2.7.1.24), no gene assigned.
- ATP + N-Pantothenoylcysteine <-> ADP + (R)-4'-Phosphopantothenoyl-L-cysteine in the cytosol. ATP:pantothenate 4'-phosphotransferase (EC 2.7.1.33), no gene assigned.
- H+ + (R)-4'-Phosphopantothenoyl-L-cysteine -> CO2 + Phosphopantetheine in the cytosol. N-[(R)-4'-Phosphopantothenoyl]-L-cysteine carboxy-lyase (EC 4.1.1.36), no gene assigned.
- ATP + PAN -> ADP + 4-phosphopantothenate in the cytosol. ATP:pantothenate 4'-phosphotransferase (EC 2.7.1.33), no gene assigned.
- CTP + L-Cysteine + 4-phosphopantothenate -> PPi + CMP + (R)-4'-Phosphopantothenoyl-L-cysteine in the cytosol. phosphopantothenate-cysteine ligase (EC 6.3.2.5), no gene assigned.